C_symbiosum (DriesClose/Validation-PaRMMoSaHN): hypotaurine degradation
Organism: an organism or community that the file does not name
26 reactions and 3 genes.

reaction | equation | compartment | EC | gene rule | PMID
2,5-dioxopentanoate:NADP+ 5-oxidoreductase | H2O + NADP + 2,5-Dioxopentanoate <=> 2 H+ + 2-Oxoglutarate + NADPH | cytosol | 1.2.1.3, 1.1.1.70 | NOEMGP_11310 | -
Acetaldehyde:NAD+ oxidoreductase | H2O + NAD + Acetaldehyde => 2 H+ + NADH + Acetate | cytosol | 1.2.1.3, 1.1.1.70 | NOEMGP_11310 | -
3-aminopropanal:NAD+ oxidoreductase | 2 H+ + NADH + beta-Alanine <=> H2O + NAD + 3-Aminopropanal | cytosol | 1.2.1.3, 1.1.1.70 | NOEMGP_11310 | -
D-Glyceraldehyde:NAD+ oxidoreductase | H2O + NAD + D-Glyceraldehyde => 2 H+ + NADH + Glycerate | cytosol | 1.2.1.3, 1.1.1.70 | NOEMGP_11310 | -
4-Aminobutyraldehyde:NAD+ oxidoreductase | H2O + NADP + 4-Aminobutanal => 2 H+ + NADPH + GABA | cytosol | 1.2.1.3, 1.1.1.70 | NOEMGP_11310 | -
4-aminobutanal:NAD+ 1-oxidoreductase | H2O + NAD + 4-Aminobutanal => 2 H+ + NADH + GABA | cytosol | 1.2.1.3, 1.1.1.70 | NOEMGP_11310 | -
Indole-3-acetaldehyde:NAD+ oxidoreductase | H2O + NAD + Indoleacetaldehyde <=> 2 H+ + NADH + Indoleacetate | cytosol | 1.2.1.3, 1.1.1.70 | NOEMGP_11310 | -
2-Propyn-1-al:NAD+ oxidoreductase | H2O + NAD + 2-Propyn-1-al <=> 2 H+ + NADH + Propynoate | cytosol | 1.2.1.3, 1.1.1.70 | NOEMGP_11310 | -
D-Glucuronolactone:NAD+ oxidoreductase | 2 H2O + NAD + Glucurone => 3 H+ + NADH + D-Glucarate | cytosol | 1.2.1.3, 1.1.1.70 | NOEMGP_11310 | -
4-Trimethylammoniobutanal:NAD+ 1-oxidoreductase | H2O + NAD + 4-Trimethylammoniobutanal <=> 2 H+ + NADH + gamma-butyrobetaine | cytosol | 1.2.1.3, 1.1.1.70 | NOEMGP_11310 | -
3,4-Dihydroxyphenylacetaldehyde:NAD+ oxidoreductase | H2O + NAD + Protocatechuatealdehyde <=> 2 H+ + NADH + Homoprotocatechuate | cytosol | 1.2.1.3, 1.1.1.70 | NOEMGP_11310 | -
(S)-Methylmalonate semialdehyde:NAD+ oxidoreductase | H2O + NAD + 3-Oxo-2-methylpropanoate <=> 2 H+ + NADH + Methylmalonate | cytosol | 1.2.1.3, 1.1.1.70 | NOEMGP_11310 | -
Imidazole acetaldehyde:NAD+ oxidoreductase | H2O + NAD + Imidazole acetaldehyde <=> 2 H+ + NADH + 4-Imidazoleacetate | cytosol | 1.2.1.3, 1.1.1.70 | NOEMGP_11310 | -
3alpha,7alpha-Dihydroxy-5beta-cholestan-26-al:NAD+ oxidoreductase | H2O + NAD + 3alpha,7alpha-Dihydroxy-5beta-cholestan-26-al <=> 2 H+ + NADH + 3alpha,7alpha-Dihydroxy-5beta-cholestanate | cytosol | 1.2.1.3, 1.1.1.70 | NOEMGP_11310 | -
3,4-Dihydroxymandelaldehyde:NAD+ oxidoreductase | H2O + NAD + 3,4-Dihydroxymandelaldehyde <=> 2 H+ + NADH + Dihydroxymandelic acid | cytosol | 1.2.1.3, 1.1.1.70 | NOEMGP_11310 | -
3-Methoxy-4-hydroxyphenylglycolaldehyde:NAD+ oxidoreductase | H2O + NAD + 3-Methoxy-4-hydroxyphenylglycolaldehyde <=> 2 H+ + NADH + Vanillylmandelic acid | cytosol | 1.2.1.3, 1.1.1.70 | NOEMGP_11310 | -
5-Hydroxyindoleacetaldehyde:NAD+ oxidoreductase | H2O + NAD + 5-Hydroxyindoleacetaldehyde <=> 2 H+ + NADH + 5-Hydroxyindoleacetate | cytosol | 1.2.1.3, 1.1.1.70 | NOEMGP_11310 | -
N4-Acetylaminobutanal:NAD+ oxidoreductase | H2O + NAD + N4-Acetylaminobutanal <=> 2 H+ + NADH + 4-Acetamidobutanoate | cytosol | 1.2.1.3, 1.1.1.70 | NOEMGP_11310 | -
Chloroacetaldehyde:NAD+ oxidoreductase | H2O + NAD + 2-Chloroethanal <=> 2 H+ + NADH + Chloroacetic acid | cytosol | 1.2.1.3, 1.1.1.70 | NOEMGP_11310 | -
Aldehyde:NAD+ oxidoreductase | H2O + NAD + Perillaldehyde <=> 2 H+ + NADH + Perillic acid | cytosol | 1.2.1.3, 1.1.1.70 | NOEMGP_11310 | -
1-octanal dehydrogenase (NAD+) | H2O + NAD + octanal <=> 2 H+ + NADH + octanoate | cytosol | 1.2.1.3, 1.1.1.70 | NOEMGP_11310 | -
fatty aldehyde dehydrogenase | H2O + NAD + 1-Octanal <=> 2 H+ + NADH + octanoate | cytosol | 1.2.1.3, 1.1.1.70 | NOEMGP_11310 | -
aldehyde dehydrogenase, putative / antiquitin, putative | H2O + NADP + Acetaldehyde => 2 H+ + NADPH + Acetate | cytosol | 1.2.1.3, 1.1.1.70 | NOEMGP_11310 | -
3-Butyn-1-al:NAD+ oxidoreductase | H2O + NAD + 3-Butyn-1-al <=> 2 H+ + NADH + 3-Butynoate | cytosol | 1.2.1.3, 1.1.1.70 | NOEMGP_11310 | -
ALDEHYDE DEHYDROGENASE | H2O + NAD + 2-Oxopropanal => 2 H+ + Pyruvate + NADH | cytosol | 1.2.1.3, 1.1.1.70 | NOEMGP_11310 | -
taurine:pyruvate aminotransferase | Pyruvate + Taurine <=> L-Alanine + Sulfoacetaldehyde | cytosol | 2.6.1.77 | NOEMGP_01125 or NOEMGP_12190 | -

Genes: NOEMGP_11310, NOEMGP_01125, NOEMGP_12190